Streptomycin biosynthesis in Francisella tularensis subsp. tularensis (strain NE061598)
Subsystem of Path2Models BMID000000142443, a genome-scale metabolic model of Francisella tularensis subsp. tularensis (strain NE061598). It holds 5 reactions and 6 genes.
The model assigns no subsystems; reactions are grouped by the KEGG pathway of their KEGG reaction, so a group may be only a fragment of its pathway. Arrows are two-way because the pipeline did not curate directions.

reaction | equation | compartment | EC | gene rule | PMID
ATP:D-glucose 6-phosphotransferase | H(+) + beta-D-glucose 6-phosphate(2-) + ADP ⇌ ATP + D-glucopyranose | intracellular | 2.7.1.1, 2.7.1.2 | NE061598_05340 or NE061598_09635 | -
1D-myo-Inositol 3-phosphate phosphohydrolase | H2O + 1D-myo-inositol 3-phosphate(2-) ⇌ myo-inositol + phosphate | intracellular | 3.1.3.25 | NE061598_07670 | -
dTDPglucose 4,6-hydro-lyase | H2O + dTDP-4-dehydro-6-deoxy-alpha-D-glucose ⇌ dTDP-alpha-D-glucose | intracellular | 4.2.1.46 | NE061598_08095 | -
dTTP:alpha-D-glucose-1-phosphate thymidylyltransferase | H(+) + diphosphate(3-) + dTDP-alpha-D-glucose ⇌ H(+) + dTTP(3-) + alpha-D-glucose 1-phosphate(2-) | intracellular | 2.7.7.24, 2.7.7.33 | NE061598_08110 | -
alpha-D-Glucose 1-phosphate 1,6-phosphomutase | beta-D-glucose 6-phosphate(2-) ⇌ alpha-D-glucose 1-phosphate(2-) | intracellular | 5.4.2.2, 5.4.2.5 | NE061598_02305 | -

Genes: NE061598_05340, NE061598_09635, NE061598_07670, NE061598_08095, NE061598_08110, NE061598_02305